ethylene glycol degradation in an organism or community that the file does not name
Subsystem of GCA_051201525.1 (dienerlab/2026_strain_course), a genome-scale metabolic model of an organism or community that the file does not name. It holds 4 reactions and 1 gene.

1. 1,2-Ethanediol:NAD+ oxidoreductase, EC 1.1.1.77
   NAD + 1,2-Ethanediol ⇌ H+ + NADH + Glycolaldehyde  (cytosol)
   Genes: CP170812_1_2048
   KEGG R01781; MetaNetX MNXR107167

2. Propane-1,2-diol:NAD+ oxidoreductase, EC 1.1.1.77
   NAD + 1,2-Propanediol ⇌ H+ + NADH + L-Lactaldehyde  (cytosol)
   Genes: CP170812_1_2048
   KEGG R02257; MetaNetX MNXR107413

3. (S)-Propane-1,2-diol:NAD+ oxidoreductase, EC 1.1.1.77
   NAD + (2S)-propane-1,2-diol ⇌ H+ + NADH + L-Lactaldehyde  (cytosol)
   Genes: CP170812_1_2048

4. (R)-Propane-1,2-diol:NAD+ oxidoreductase, EC 1.1.1.77
   NAD + (R)-1,2-Propanediol ⇌ H+ + NADH + D-Lactaldehyde  (cytosol)
   Genes: CP170812_1_2048
   KEGG R03080; MetaNetX MNXR95713